One subsystem of AGORA2 Klebsiella pneumoniae UHKPC23, a genome-scale metabolic model of Klebsiella pneumoniae UHKPC23, version 2.01: 6 reactions and 14 genes.
Reactions are grouped by the subsystem they have in other AGORA2 strains.

reaction | equation | compartment | EC | gene rule | PMID
Oxaloacetate Decarboxylase | H+ + Oxaloacetate → CO2 + Pyruvate | cytoplasm | 1.1.1.38, 1.1.1.40, 4.1.1.-, 4.1.1.3 | HK30_RS25530 or HK30_RS25525 or HK30_RS25520 | -
Propanoate:CoA ligase (AMP-forming) irreversible | ATP + H+ + Propionate → Propinol adenylate + Diphosphate | cytoplasm | - | HK30_RS15165 or WP_002885145.1 | -
Propinol Adenylate:Coa Ligase (AMP-Forming) Ec:6.2.1.17 Ec:6.2.1.1 | Propinol adenylate + CoA ⇌ AMP + H+ + Propanoyl-CoA | cytoplasm | 6.2.1.17 | WP_002885145.1 or HK30_RS15165 | -
ATP:(R)-Glycerate 3-Phosphotransferase Ec:2.7.1.31 | ATP + D-glycerate → 3-Phospho-D-glycerate + ADP + H+ | cytoplasm | 2.7.1.31 | HK30_RS05315 or WP_002904836.1 or WP_002915222.1 or HK30_RS23040 or HK30_RS09730 or HK30_RS19055 or WP_002907739.1 or HK30_RS14240 | -
Isocitrate:NADP+ Oxidoreductase (Decarboxylating) Ec:1.1.1.42 | Isocitrate + NADP+ ⇌ oxalatosuccinate(3-) + H+ + NADPH | cytoplasm | 1.1.1.42 | HK30_RS01910 | -
Oxalosuccinate:NADP+ Oxidoreductase (Decarboxylating) Ec:1.1.1.42 | oxalatosuccinate(3-) + H+ → 2-Oxoglutarate + CO2 | cytoplasm | 1.1.1.42 | HK30_RS01910 | -

Genes: HK30_RS25530, HK30_RS25525, HK30_RS25520, HK30_RS01910, WP_002885145.1, HK30_RS15165, HK30_RS05315, WP_002904836.1, WP_002915222.1, HK30_RS23040, HK30_RS09730, HK30_RS19055, WP_002907739.1, HK30_RS14240

Subsystem: Unassigned